ethanolamine utilization in an organism or community that the file does not name
Subsystem of GCA_040096145.1 (dienerlab/2026_strain_course), a genome-scale metabolic model of an organism or community that the file does not name. It holds 23 reactions and 16 genes.

reaction | equation | compartment | EC | gene rule | PMID
rxn00225_c0: ATP:acetate phosphotransferase | ATP + Acetate <=> ADP + Acetylphosphate | cytosol | 2.7.2.1 | JBBMFH010000001_1_335 or JBBMFH010000007_1_16 or JBBMFH010000013_1_61 | -
rxn00173_c0: acetyl-CoA:phosphate acetyltransferase | Phosphate + Acetyl-CoA <=> CoA + Acetylphosphate | cytosol | 2.3.1.8 | JBBMFH010000001_1_336 | -
rxn00543_c0: Ethanol:NAD+ oxidoreductase | NAD + Ethanol <=> H+ + NADH + Acetaldehyde | cytosol | 1.1.1.1 | JBBMFH010000005_1_43 or JBBMFH010000012_1_48 or JBBMFH010000019_1_57 or JBBMFH010000020_1_18 or JBBMFH010000021_1_49 or JBBMFH010000036_1_31 or JBBMFH010000064_1_4 | -
rxn00171_c0: acetaldehyde:NAD+ oxidoreductase (CoA-acetylating) | NAD + CoA + Acetaldehyde <=> H+ + NADH + Acetyl-CoA | cytosol | 1.2.1.10 | JBBMFH010000021_1_49 | -
rxn00763_c0: Glycerol:NAD+ oxidoreductase | NAD + Glycerol <=> H+ + NADH + D-Glyceraldehyde | cytosol | 1.1.1.1 | JBBMFH010000005_1_43 or JBBMFH010000009_1_109 or JBBMFH010000012_1_48 or JBBMFH010000016_1_15 or JBBMFH010000016_1_4 or JBBMFH010000019_1_57 or JBBMFH010000020_1_18 or JBBMFH010000021_1_49 or JBBMFH010000022_1_122 or JBBMFH010000025_1_8 or JBBMFH010000036_1_31 or JBBMFH010000064_1_4 | -
rxn00869_c0: butanal:NAD+ oxidoreductase (CoA-acylating) | NAD + CoA + Butanal <=> H+ + NADH + Butyryl-CoA | cytosol | 1.2.1.10 | JBBMFH010000021_1_49 | -
rxn00985_c0: ATP:propanoate phosphotransferase | ATP + Propionate <=> ADP + Propionyl phosphate | cytosol | 2.7.2.15, 2.7.2.1 | JBBMFH010000001_1_335 or JBBMFH010000007_1_16 or JBBMFH010000013_1_61 | -
rxn01530_c0: Retinol:NAD+ oxidoreductase | NAD + Retinol <=> H+ + NADH + Retinal | cytosol | 1.1.1.1 | JBBMFH010000005_1_43 or JBBMFH010000012_1_48 or JBBMFH010000019_1_57 or JBBMFH010000020_1_18 or JBBMFH010000021_1_49 or JBBMFH010000036_1_31 or JBBMFH010000064_1_4 | -
rxn01608_c0: (R)-Mevalonate:NAD+ oxidoreductase | NADH + Mevaldate => NAD + Mevalonic acid | cytosol | 1.1.1.1 | JBBMFH010000005_1_43 or JBBMFH010000012_1_48 or JBBMFH010000019_1_57 or JBBMFH010000020_1_18 or JBBMFH010000021_1_49 or JBBMFH010000036_1_31 or JBBMFH010000064_1_4 | -
rxn01710_c0: Propane-1,3-diol:NAD+ 1-oxidoreductase | H+ + NADH + Propanal <=> NAD + Optal | cytosol | 1.1.1.1 | JBBMFH010000005_1_43 or JBBMFH010000012_1_48 or JBBMFH010000019_1_57 or JBBMFH010000020_1_18 or JBBMFH010000021_1_49 or JBBMFH010000036_1_31 or JBBMFH010000064_1_4 | -
rxn01902_c0: Phenylethylalcohol:NAD+ oxidoreductase | NAD + 2-phenylethanol <=> H+ + NADH + alpha-Tolualdehyde | cytosol | 1.1.1.1 | JBBMFH010000005_1_43 or JBBMFH010000012_1_48 or JBBMFH010000019_1_57 or JBBMFH010000020_1_18 or JBBMFH010000021_1_49 or JBBMFH010000036_1_31 or JBBMFH010000064_1_4 | -
rxn02996_c0: 4-Hydroxyphenylethanol:NAD+ oxidoreductase | NAD + Tyrosol <=> H+ + NADH + 4-Hydroxyphenylacetaldehyde | cytosol | 1.1.1.1 | JBBMFH010000005_1_43 or JBBMFH010000012_1_48 or JBBMFH010000019_1_57 or JBBMFH010000020_1_18 or JBBMFH010000021_1_49 or JBBMFH010000036_1_31 or JBBMFH010000064_1_4 | -
rxn03282_c0: rxn03282 | NAD + 5beta-Cholestane-3alpha,7alpha,26-triol <=> H+ + NADH + 3alpha,7alpha-Dihydroxy-5beta-cholestan-26-al | cytosol | 1.1.1.1 | JBBMFH010000005_1_43 or JBBMFH010000012_1_48 or JBBMFH010000019_1_57 or JBBMFH010000020_1_18 or JBBMFH010000021_1_49 or JBBMFH010000036_1_31 or JBBMFH010000064_1_4 | -
rxn03333_c0: 3,4-Dihydroxyphenylethyleneglycol:NAD+ oxidoreductase | NAD + 3,4-Dihydroxyphenylethyleneglycol <=> H+ + NADH + 3,4-Dihydroxymandelaldehyde | cytosol | 1.1.1.1 | JBBMFH010000005_1_43 or JBBMFH010000012_1_48 or JBBMFH010000019_1_57 or JBBMFH010000020_1_18 or JBBMFH010000021_1_49 or JBBMFH010000036_1_31 or JBBMFH010000064_1_4 | -
rxn03955_c0: 3-Methylbutanol:NAD(P) oxidoreductase | NAD + Isoamyl alcohol <=> H+ + NADH + 3-Methylbutanal | cytosol | 1.1.1.1 | JBBMFH010000005_1_43 or JBBMFH010000012_1_48 or JBBMFH010000019_1_57 or JBBMFH010000020_1_18 or JBBMFH010000021_1_49 or JBBMFH010000036_1_31 or JBBMFH010000064_1_4 | -
rxn04726_c0: 1-hydroxymethylnaphthalene:NAD+ oxidoreductase | NAD + 1-Naphthalenemethanol <=> H+ + NADH + 1-Naphthaldehyde | cytosol | 1.1.1.1 | JBBMFH010000005_1_43 or JBBMFH010000012_1_48 or JBBMFH010000019_1_57 or JBBMFH010000020_1_18 or JBBMFH010000021_1_49 or JBBMFH010000036_1_31 or JBBMFH010000064_1_4 | -
rxn04736_c0: (2-naphthyl)methanol:NAD+ oxidoreductase | NAD + (2-Naphthyl)methanol <=> H+ + NADH + 2-Naphthaldehyde | cytosol | 1.1.1.1 | JBBMFH010000005_1_43 or JBBMFH010000012_1_48 or JBBMFH010000019_1_57 or JBBMFH010000020_1_18 or JBBMFH010000021_1_49 or JBBMFH010000036_1_31 or JBBMFH010000064_1_4 | -
rxn04908_c0: Trichloroethanol:NAD+ oxidoreductase | H+ + NADH + Chloral hydrate => H2O + NAD + Trichloroethanol | cytosol | 1.1.1.1 | JBBMFH010000005_1_43 or JBBMFH010000012_1_48 or JBBMFH010000019_1_57 or JBBMFH010000020_1_18 or JBBMFH010000021_1_49 or JBBMFH010000036_1_31 or JBBMFH010000064_1_4 | -
rxn11809_c0: alcophosphamide:NAD+ oxidoreductase | H+ + NADH + Aldophosphamide <=> NAD + Alcophosphamide | cytosol | 1.1.1.1 | JBBMFH010000005_1_43 or JBBMFH010000012_1_48 or JBBMFH010000019_1_57 or JBBMFH010000020_1_18 or JBBMFH010000021_1_49 or JBBMFH010000036_1_31 or JBBMFH010000064_1_4 | -
rxn11834_c0: 2-phenyl-1,3-propanediol monocarbamate:NAD+ oxidoreductase | NAD + 2-Phenyl-1,3-propanediol monocarbamate <=> H+ + NADH + 3-Carbamoyl-2-phenylpropionaldehyde | cytosol | 1.1.1.1 | JBBMFH010000005_1_43 or JBBMFH010000012_1_48 or JBBMFH010000019_1_57 or JBBMFH010000020_1_18 or JBBMFH010000021_1_49 or JBBMFH010000036_1_31 or JBBMFH010000064_1_4 | -
rxn11838_c0: 4-hydroxy-5-phenyltetrahydro-1,3-oxazin-2-one:NAD+ oxidoreductase | NAD + 4-Hydroxy-5-phenyltetrahydro-1,3-oxazin-2-one <=> H+ + NADH + 5-Phenyl-1,3-oxazinane-2,4-dione | cytosol | 1.1.1.1 | JBBMFH010000005_1_43 or JBBMFH010000012_1_48 or JBBMFH010000019_1_57 or JBBMFH010000020_1_18 or JBBMFH010000021_1_49 or JBBMFH010000036_1_31 or JBBMFH010000064_1_4 | -
rxn14054_c0: trans-3-Chloro-2-propene-1-ol:NAD+ oxidoreductase | NAD + trans-3-Chloro-2-propene-1-ol <=> H+ + NADH + 3-Chloroallyl aldehyde | cytosol | 1.1.1.1 | JBBMFH010000005_1_43 or JBBMFH010000012_1_48 or JBBMFH010000019_1_57 or JBBMFH010000020_1_18 or JBBMFH010000021_1_49 or JBBMFH010000036_1_31 or JBBMFH010000064_1_4 | -
rxn14089_c0: cis-3-Chloro-2-propene-1-ol:NAD+ oxidoreductase | NAD + cis-3-Chloro-2-propene-1-ol <=> H+ + NADH + cis-3-Chloroallyl aldehyde | cytosol | 1.1.1.1 | JBBMFH010000005_1_43 or JBBMFH010000012_1_48 or JBBMFH010000019_1_57 or JBBMFH010000020_1_18 or JBBMFH010000021_1_49 or JBBMFH010000036_1_31 or JBBMFH010000064_1_4 | -

Genes: JBBMFH010000021_1_49, JBBMFH010000001_1_336, JBBMFH010000001_1_335, JBBMFH010000007_1_16, JBBMFH010000013_1_61, JBBMFH010000005_1_43, JBBMFH010000012_1_48, JBBMFH010000019_1_57, JBBMFH010000020_1_18, JBBMFH010000036_1_31, JBBMFH010000064_1_4, JBBMFH010000009_1_109, JBBMFH010000016_1_15, JBBMFH010000016_1_4, JBBMFH010000022_1_122, JBBMFH010000025_1_8